One subsystem of mmc11 (pvilaca/metabolicmodels), a genome-scale metabolic model of an organism or community that the file does not name: 3 reactions and 4 genes.

reaction | equation | compartment | EC | gene rule | PMID
agxT | Pyruvate + L-Serine => L-Alanine + 3-Phospho-D-glycerate | cytoplasm | 2.6.1.51 | xccb100_0308 | -
alr | L-Alanine <=> D-Alanine | cytoplasm | 5.1.1.1 | xccb100_3833 | -
ddlAB | 2 D-Alanine + ATP => D-Alanyl-D-alanine + ADP + p + H | cytoplasm | 6.3.2.4 | (xccb100_3629) and (xccb100_0244) | -

Genes: xccb100_3833, xccb100_0308, xccb100_3629, xccb100_0244

Subsystem: Alanine Biosynthesis